A KEGG organism pathway
Organism: Buchnera aphidicola Ua (Uroleucon ambrosiae) (Prokaryotes > Bacteria > Enterobacteria > Buchnera)
The steps and any description are KEGG's general ones. This genome's genes are matched to them by orthology.

Reactions:
- 2-Oxo-3-hydroxy-4-phosphobutanoate <=> O-Phospho-4-hydroxy-L-threonine. O-Phospho-4-hydroxy-L-threonine + 2-Oxoglutarate <=> 2-Oxo-3-hydroxy-4-phosphobutanoate + L-Glutamate (R05085, EC 2.6.1.52). Catalysed by phosphoserine aminotransferase: serC (BUAMB_292).
- O-Phospho-4-hydroxy-L-threonine => 4-Hydroxy-L-threonine. O-Phospho-4-hydroxy-L-threonine + H2O <=> 4-Hydroxy-L-threonine + Orthophosphate (R05086, EC 4.2.3.1). Catalysed by threonine synthase: thrC (BUAMB_180).

This pathway is Vitamin B6 metabolism - Buchnera aphidicola Ua (Uroleucon ambrosiae).
KEGG pathway buh00750
Class: Metabolism > Metabolism of cofactors and vitamins
